Methane metabolism in Mycobacterium sp. (strain Spyr1)
Subsystem of Path2Models BMID000000140578, a genome-scale metabolic model of Mycobacterium sp. (strain Spyr1). It holds 32 reactions and 44 genes.
The model assigns no subsystems; reactions are grouped by the KEGG pathway of their KEGG reaction, so a group may be only a fragment of its pathway. Arrows are two-way because the pipeline did not curate directions.

1. D-fructose-1,6-bisphosphate D-glyceraldehyde-3-phosphate-lyase (glycerone-phosphate-forming) (MNXR2184_i), EC 4.1.2.13
   D-fructofuranose 1,6-bisphosphate(4-) <-> D-glyceraldehyde 3-phosphate + glycerone phosphate  (intracellular)
   Genes: Mspyr1_05420 or Mspyr1_28920
   KEGG R01068, R01070

2. ATP:D-fructose-6-phosphate 1-phosphotransferase (MNXR39694_i), EC 2.7.1.11
   H(+) + D-fructofuranose 1,6-bisphosphate(4-) + ADP <-> ATP + beta-D-fructofuranose 6-phosphate(2-)  (intracellular)
   Genes: Mspyr1_35900 or Mspyr1_44050 or Mspyr1_14900
   KEGG R00756, R04779

3. D-Fructose-1,6-bisphosphate 1-phosphohydrolase (MNXR39683_i), EC 3.1.3.11
   H2O + D-fructofuranose 1,6-bisphosphate(4-) <-> beta-D-fructofuranose 6-phosphate(2-) + phosphate  (intracellular)
   Genes: Mspyr1_14900 or Mspyr1_35900 or Mspyr1_44050
   KEGG R00762, R04780

4. 3-Phosphoserine:2-oxoglutarate aminotransferase (MNXR32268_i), EC 2.6.1.52
   2-oxoglutarate + O-phospho-L-serine <-> 3-phospho-hydroxypyruvate + L-glutamate  (intracellular)
   Genes: Mspyr1_11040
   KEGG R04173

5. 3-Phospho-D-glycerate:NAD+ 2-oxidoreductase (MNXR4184_i), EC 1.1.1.95
   H(+) + NADH(2-) + 3-phospho-hydroxypyruvate <-> 3-phospho-D-glycerate + NAD(+)  (intracellular)
   Genes: Mspyr1_35790
   KEGG R01513

6. 2-Phospho-D-glycerate 2,3-phosphomutase (MNXR4195_i), EC 5.4.2.1, 5.4.2.4
   3-phospho-D-glycerate <-> 2-phospho-D-glycerate  (intracellular)
   Genes: Mspyr1_07000 or Mspyr1_20900 or Mspyr1_22350 or Mspyr1_40110 or Mspyr1_49790 or Mspyr1_50410
   KEGG R01518

7. 2-phospho-D-glycerate hydro-lyase (phosphoenolpyruvate-forming) (MNXR1898_i), EC 4.2.1.11
   H2O + phosphoenolpyruvate <-> 2-phospho-D-glycerate  (intracellular)
   Genes: Mspyr1_13570
   KEGG R00658

8. (S)-malate:NAD+ oxidoreductase (MNXR3464_i), EC 1.1.1.299, 1.1.1.37, 1.1.1.38
   H(+) + NADH(2-) + oxaloacetate <-> NAD(+) + (S)-malate  (intracellular)
   Genes: Mspyr1_26700
   KEGG R00342

9. Formate:NAD+ oxidoreductase (MNXR2200_i), EC 1.2.1.2
   formate + NAD(+) <-> NADH(2-) + CO(2)  (intracellular)
   Genes: Mspyr1_16820
   KEGG R00519

10. phosphate:oxaloacetate carboxy-lyase (adding phosphate;phosphoenolpyruvate-forming) (MNXR4381_i), EC 4.1.1.31
   H(+) + oxaloacetate + phosphate <-> CO(2) + H2O + phosphoenolpyruvate  (intracellular)
   Genes: Mspyr1_30480 or Mspyr1_03040
   KEGG R00345

11. carbon-monoxide,water:ferredoxin oxidoreductase (MNXR8397_i), EC 1.2.7.4
   CO(2) + reduced ferredoxin <-> oxidized ferredoxin + H2O + carbon monoxide(1+)  (intracellular)
   Genes: Mspyr1_09540 or Mspyr1_09550
   KEGG R07157

12. carbon monoxide dehydrogenase/acetyl-CoA synthase (CODH/ACS) (MNXR18594_i), EC 1.2.7.4, 1.2.99.2, 2.1.1.245, 2.3.1.-, 2.3.1.169
   H(+) + acetyl-CoA(4-) + 5,6,7,8-tetrahydromethanopterin(3-) <-> CoA + 5-methyl-5,6,7,8-tetrahydromethanopterin + carbon monoxide(1+)  (intracellular)
   Genes: Mspyr1_09540 or Mspyr1_09550
   KEGG R09096

13. pyruvate:ferredoxin 2-oxidoreductase (CoA-acetylating) (MNXR56605_i), EC 1.2.7.-, 1.2.7.1
   H(+) + CO(2) + reduced ferredoxin + acetyl-CoA(4-) <-> CoA + oxidized ferredoxin + pyruvate  (intracellular)
   Genes: Mspyr1_06690 or Mspyr1_22210 or Mspyr1_42320
   KEGG R01196

14. ATP:pyruvate,water phosphotransferase (MNXR4414_i), EC 2.7.9.2
   H2O + pyruvate + ATP <-> 2 H(+) + AMP + phosphoenolpyruvate + phosphate  (intracellular)
   Genes: Mspyr1_02670 or Mspyr1_44080 or Mspyr1_05140 or Mspyr1_29350
   KEGG R00199

15. formate:NADP+ oxidoreductase (MNXR6148_i), EC 1.2.1.2, 1.2.1.43
   formate + NADP(+) <-> CO(2) + NADPH  (intracellular)
   Genes: Mspyr1_16820
   KEGG R00134

16. S-(hydroxymethyl)glutathione dehydrogenase (MNXR2062_i), EC 1.-.-.-, 1.1.1.284
   H(+) + NADH(2-) + S-formylglutathionate(1-) <-> S-(hydroxymethyl)glutathione(1-) + NAD(+)  (intracellular)
   Genes: Mspyr1_09790 or Mspyr1_46810
   KEGG R06983

17. methanol:NAD+ oxidoreductase (MNXR640_i), EC 1.1.1.244
   H(+) + NADH(2-) + formaldehyde <-> methanol + NAD(+)  (intracellular)
   Genes: Mspyr1_27830 or Mspyr1_27880 or Mspyr1_48710
   KEGG R00605

18. Methanol:oxygen oxidereductase (MNXR10335_i), EC 1.1.3.13
   hydrogen peroxide + formaldehyde <-> methanol + dioxygen  (intracellular)
   Genes: Mspyr1_27830 or Mspyr1_27880 or Mspyr1_48710
   KEGG R00608

19. methanol:ferricytochrome-c oxidoreductase (MNXR14745_i), EC 1.1.2.7
   2 H(+) + 2 ferrocytochrome c + formaldehyde <-> methanol + 2 ferricytochrome c  (intracellular)
   Genes: Mspyr1_27830 or Mspyr1_27880 or Mspyr1_48710
   KEGG R01146

20. N,N,N-trimethylamine,NADPH:oxygen oxidoreductase (N-oxide-forming) (MNXR12687_i), EC 1.14.13.148, 1.14.13.8
   H2O + trimethylamine N-oxide + NADP(+) <-> trimethylamine + dioxygen + NADPH  (intracellular)
   Genes: Mspyr1_45550
   KEGG R05623

21. NADH:trimethylamine-N-oxide oxidoreductase (MNXR59372_i), EC 1.6.6.9
   H2O + trimethylamine + FAD <-> H(+) + FADH2 + trimethylamine N-oxide  (intracellular)
   Genes: Mspyr1_45550
   KEGG R02560

22. L-glutamate:coenzyme F420-0 ligase (GDP-forming) (MNXR55556_i), EC 6.3.2.31
   H(+) + F420-0(2-) + GTP + L-glutamate <-> H(+) + coenzyme F420-1(3-) + GDP(2-) + phosphate  (intracellular)
   Genes: Mspyr1_40650
   KEGG R09399

23. L-glutamate:coenzyme F420-1 ligase (GDP-forming) (MNXR55557_i), EC 6.3.2.34
   H(+) + coenzyme F420-1(3-) + GTP + L-glutamate <-> H(+) + GDP(2-) + coenzyme gamma-F420-2(4-) + phosphate  (intracellular)
   Genes: Mspyr1_40650
   KEGG R09400

24. O-phospho-L-serine phosphohydrolase (MNXR4486_i), EC 3.1.3.2, 3.1.3.26, 3.1.3.3, 3.1.3.8
   H2O + O-phospho-L-serine <-> L-serine + phosphate  (intracellular)
   Genes: Mspyr1_36220
   KEGG R00582

25. 5,10-Methylenetetrahydrofolate:glycine hydroxymethyltransferase (MNXR2619_i), EC 2.1.2.1
   (6R)-5,10-methylenetetrahydrofolate + H2O + glycine <-> L-serine + (6S)-5,6,7,8-tetrahydrofolate  (intracellular)
   Genes: Mspyr1_14840 or Mspyr1_22710 or Mspyr1_45540
   KEGG R00945

26. 5,10-methylenetetrahydromethanopterin:glycine hydroxymethyltransferase (MNXR18595_i), EC 2.1.2.-, 2.1.2.1
   H2O + glycine + 5,10-methylenetetrahydromethanopterin(3-) <-> L-serine + 5,6,7,8-tetrahydromethanopterin(3-)  (intracellular)
   Genes: Mspyr1_14840
   KEGG R09099

27. L-Serine:glyoxylate aminotransferase (MNXR5465_i), EC 2.6.1.45
   L-serine + glyoxylate <-> glycine + 3-hydroxypyruvate  (intracellular)
   Genes: Mspyr1_14840
   KEGG R00588

28. acetyl-CoA:phosphate acetyltransferase (MNXR4502_i), EC 2.3.1.8
   CoA + acetyl phosphate(2-) <-> acetyl-CoA(4-) + phosphate  (intracellular)
   Genes: Mspyr1_05720
   KEGG R00230

29. Acetate:CoA ligase (AMP-forming) (MNXR453_i), EC 6.2.1.1
   diphosphate(3-) + AMP + acetyl-CoA(4-) <-> CoA + acetate + ATP  (intracellular)
   Genes: Mspyr1_42820 or Mspyr1_47930
   KEGG R00235

30. ATP:acetate phosphotransferase (MNXR390_i), EC 2.7.2.1, 2.7.2.15
   acetyl phosphate(2-) + ADP <-> acetate + ATP  (intracellular)
   Genes: Mspyr1_05730
   KEGG R00315

31. (2S)-lactyl-2-diphospho-5'-guanosine:7,8-didemethyl-8-hydroxy-5-deazariboflavin lactylphosphotransferase (MNXR3262_i), EC 2.7.8.28
   H(+) + GMP(3-) + F420-0(2-) <-> 7,8-didemethyl-8-hydroxy-5-deazariboflavin + L-lactyl-2-diphospho-5'-guanosine  (intracellular)
   Genes: Mspyr1_40640
   KEGG R09398

32. GTP:2-phospho-L-lactate guanylyltransferase (MNXR3325_i), EC 2.7.7.68
   H(+) + (2S)-2-phospholactate + GTP <-> diphosphate(3-) + L-lactyl-2-diphospho-5'-guanosine  (intracellular)
   Genes: Mspyr1_35650
   KEGG R09397